Lactobacillus salivarius strain DSM 20554 (Tjmoutinho/Lactobacillus): Valine, leucine and isoleucine degradation
Organism: Ligilactobacillus salivarius
6 reactions and 2 genes.
The model file names no subsystems; reactions are grouped by the subsystem or pathway that their identifiers have in BiGG, VMH, KEGG or MetaCyc, so a group may be only a fragment of its pathway.

- NAD + 2-methyl-3-hydroxy-butyryl-CoA <-> NADH + H+ + 2-Methylacetoacetyl-CoA in the cytosol. (2S,3S)-3-hydroxy-2-methylbutanoyl-CoA:NAD+ oxidoreductase (EC 1.1.1.178, 1.1.1.35), encoded by 1624__SBML_DOT:SBML_DOT__peg_._752 or 1624__SBML_DOT:SBML_DOT__peg_._752.
- 2-Oxoglutarate + L-Isoleucine <-> L-Glutamate + 3MOP in the cytosol. L-Isoleucine:2-oxoglutarate aminotransferase (EC 2.6.1.42), encoded by 1624__SBML_DOT:SBML_DOT__peg_._77.
- 2-Oxoglutarate + L-Valine <-> L-Glutamate + 3-Methyl-2-oxobutanoate in the cytosol. L-Valine:2-oxoglutarate aminotransferase (EC 2.6.1.42, 2.6.1.6), encoded by 1624__SBML_DOT:SBML_DOT__peg_._77.
- 2-Oxoglutarate + L-Leucine <-> L-Glutamate + 4MOP in the cytosol. L-Leucine:2-oxoglutarate aminotransferase (EC 2.6.1.42, 2.6.1.6, 2.6.1.67), encoded by 1624__SBML_DOT:SBML_DOT__peg_._77.
- 2-methyl-3-hydroxy-butyryl-CoA -> H2O + Tiglyl-CoA in the cytosol. (2S,3S)-3-Hydroxy-2-methylbutanoyl-CoA hydro-liase (EC 4.2.1.17), no gene assigned.
- Acetyl-CoA + Propionyl-CoA -> CoA + 2-Methylacetoacetyl-CoA in the cytosol. acetyl-CoA:propanoyl-CoA 2-C-acetyltransferase (EC 2.3.1.16, 2.3.1.9), no gene assigned.

Genes: 1624__SBML_DOT:SBML_DOT__peg_._752, 1624__SBML_DOT:SBML_DOT__peg_._77